One subsystem of gapfilled (petemeng/metagenomics-best-practices), a genome-scale metabolic model of an organism or community that the file does not name: 3 reactions.
The model file names no subsystems; reactions are grouped by the subsystem or pathway that their identifiers have in BiGG, VMH, KEGG or MetaCyc, so a group may be only a fragment of its pathway.

Boundary reactions, cytosol, both ways: Biotin.

Boundary reactions, extracellular space, leaves the system: Hydroxylamine.

Boundary reactions, extracellular space, both ways: Thiamin.

Subsystem: Transport of unknown mechanism